One subsystem of allWorkspace (diCenzo-Lab/011_2023_Soybean_FBA), a genome-scale metabolic model of an organism or community that the file does not name: 650 reactions and 28 genes (part 1 of 4).
The model file names no subsystems; reactions are grouped by the subsystem or pathway that their identifiers have in BiGG, VMH, KEGG or MetaCyc, so a group may be only a fragment of its pathway.

- Leave_2-KETOGLUTARATE [mitochondrion] + Leave_2K-ADIPATE [cytosol] ⇌ Leave_2-KETOGLUTARATE [cytosol] + Leave_2K-ADIPATE [mitochondrion]. Leave R 2KG-2K-ADIPATE mc, no gene assigned.
- Leave_2-KETOGLUTARATE [mitochondrion] + Leave_MAL [cytosol] ⇌ Leave_2-KETOGLUTARATE [cytosol] + Leave_MAL [mitochondrion]. Leave R 2KG MAL mc, no gene assigned.
- Leave_2-KETOGLUTARATE [compartment p] + Leave_MAL [cytosol] ⇌ Leave_2-KETOGLUTARATE [cytosol] + Leave_MAL [compartment p]. Leave R 2KG MAL pc, no gene assigned.
- Leave_2-KETOGLUTARATE [mitochondrion] + Leave_SUC [cytosol] ⇌ Leave_2-KETOGLUTARATE [cytosol] + Leave_SUC [mitochondrion]. Leave R 2KG SUC mc, no gene assigned.
- Leave OXALACETIC ACID [mitochondrion] + Leave_SUC [cytosol] ⇌ Leave OXALACETIC ACID [cytosol] + Leave_SUC [mitochondrion]. Leave R OAA SUC mc, no gene assigned.
- Leave_Pi [cytosol] + Leave_SUC [mitochondrion] ⇌ Leave_Pi [mitochondrion] + Leave_SUC [cytosol]. Leave R SUC Pi mc, no gene assigned.
- 0.25 Leave_ATP [cytosol] + Leave_Pi [mitochondrion] → 0.25 Leave_ADP [cytosol] + 0.25 Leave_PROTON [cytosol] + 1.25 Leave_Pi [cytosol]. Leave R Pi H+ mc, no gene assigned.
- Leave_CIS-ACONITATE [cytosol] + Leave_MAL [mitochondrion] + Leave_PROTON [cytosol] ⇌ Leave_CIS-ACONITATE [mitochondrion] + Leave_MAL [cytosol] + Leave_PROTON [mitochondrion]. Leave R MAL ACONITATE mc, no gene assigned.
- Leave_MAL [mitochondrion] + Leave_PROTON [cytosol] + Leave_THREO-DS-ISO-CITRATE [cytosol] ⇌ Leave_MAL [cytosol] + Leave_PROTON [mitochondrion] + Leave_THREO-DS-ISO-CITRATE [mitochondrion]. Leave R MAL ISOCITRATE mc, no gene assigned.
- Leave_CIS-ACONITATE [cytosol] + Leave OXALACETIC ACID [mitochondrion] + Leave_PROTON [cytosol] ⇌ Leave_CIS-ACONITATE [mitochondrion] + Leave OXALACETIC ACID [cytosol] + Leave_PROTON [mitochondrion]. Leave R OAA ACONITATE mc, no gene assigned.
- Leave_CIT [cytosol] + Leave OXALACETIC ACID [mitochondrion] + Leave_PROTON [cytosol] ⇌ Leave_CIT [mitochondrion] + Leave OXALACETIC ACID [cytosol] + Leave_PROTON [mitochondrion]. Leave R OAA CIT mc, no gene assigned.
- 0.25 Leave_ATP [cytosol] + Leave_PROTON [mitochondrion] → 0.25 Leave_ADP [cytosol] + 1.25 Leave_PROTON [cytosol] + 0.25 Leave_Pi [cytosol]. Leave R PROTON mc, no gene assigned.
- Leave_PROTON [compartment p] + Leave_Pi [compartment p] ⇌ Leave_PROTON [cytosol] + Leave_Pi [cytosol]. Leave R Pi H+ pc, no gene assigned.
- 0.25 Leave_ATP [cytosol] + 0.75 Leave_PROTON [cytosol] → 0.25 Leave_ADP [cytosol] + Leave_PROTON [mitochondrion] + 0.25 Leave_Pi [cytosol]. Leave R PROTON cm, no gene assigned.
- Leave_ADP [cytosol] + Leave_ATP [compartment p] + Leave_Pi [cytosol] ⇌ Leave_ADP [compartment p] + Leave_ATP [cytosol] + Leave_Pi [compartment p]. Leave R ATP ADP Pi pc, no gene assigned.
- Leave_AMP [compartment x] + Leave_ATP [cytosol] ⇌ Leave_AMP [cytosol] + Leave_ATP [compartment x]. Leave R AMP ATP xc, no gene assigned.
- Leave_AMP [cytosol] + Leave_ATP [mitochondrion] ⇌ Leave_AMP [mitochondrion] + Leave_ATP [cytosol]. Leave R ATP AMP mc, no gene assigned.
- Leave ARACHIDIC ACID [cytosol] + Leave_ATP [cytosol] + Leave_WATER [cytosol] → Leave_ADP [cytosol] + Leave ARACHIDIC ACID [compartment x] + Leave_PROTON [cytosol] + Leave_Pi [cytosol]. Leave R ARACHIDIC ACID xc, no gene assigned.
- 0.25 Leave_ATP [cytosol] + 0.75 Leave_PROTON [cytosol] → 0.25 Leave_ADP [cytosol] + Leave_PROTON [compartment p] + 0.25 Leave_Pi [cytosol]. Leave R PROTON cp, no gene assigned.
- 0.25 Leave_ATP [cytosol] + Leave_PROTON [compartment p] → 0.25 Leave_ADP [cytosol] + 1.25 Leave_PROTON [cytosol] + 0.25 Leave_Pi [cytosol]. Leave R PROTON pc, no gene assigned.
- 0.25 Leave_ATP [cytosol] + 0.75 Leave_PROTON [cytosol] → 0.25 Leave_ADP [cytosol] + Leave_PROTON [compartment x] + 0.25 Leave_Pi [cytosol]. Leave R PROTON cx, no gene assigned.
- 0.25 Leave_ATP [cytosol] + Leave_PROTON [compartment x] → 0.25 Leave_ADP [cytosol] + 1.25 Leave_PROTON [cytosol] + 0.25 Leave_Pi [cytosol]. Leave R PROTON xc, no gene assigned.
- Leave_ADP [cytosol] + Leave_ATP [compartment x] ⇌ Leave_ADP [compartment x] + Leave_ATP [cytosol]. Leave R ATP ADP xc, no gene assigned.
- 2 Leave_ATP [cytosol] + Leave_PALMITATE [cytosol] + 2 Leave_WATER [cytosol] → 2 Leave_ADP [cytosol] + Leave_PALMITATE [compartment x] + 2 Leave_PROTON [cytosol] + 2 Leave_Pi [cytosol]. Leave R PALMITATE rev xc, no gene assigned.
- Leave_DIHYDROXY-ACETONE-PHOSPHATE [compartment p] + Leave_Pi [cytosol] ⇌ Leave_DIHYDROXY-ACETONE-PHOSPHATE [cytosol] + Leave_Pi [compartment p]. Leave R DHAP Pi pc, no gene assigned.
- Leave_PHOSPHO-ENOL-PYRUVATE [compartment p] + Leave_Pi [cytosol] ⇌ Leave_PHOSPHO-ENOL-PYRUVATE [cytosol] + Leave_Pi [compartment p]. Leave R PEP Pi pc, no gene assigned.
- Leave_Pi [cytosol] + Leave_XYLULOSE-5-PHOSPHATE [compartment p] ⇌ Leave_Pi [compartment p] + Leave_XYLULOSE-5-PHOSPHATE [cytosol]. Leave R X5P Pi pc, no gene assigned.
- 0.25 Leave_ATP [cytosol] + 0.75 Leave_Pi [cytosol] → 0.25 Leave_ADP [cytosol] + 0.25 Leave_PROTON [cytosol] + Leave_Pi [mitochondrion]. Leave R Pi H+ cm, no gene assigned.
- 0.25 Leave_ATP [cytosol] + 0.75 Leave_Pi [cytosol] → 0.25 Leave_ADP [cytosol] + 0.25 Leave_PROTON [cytosol] + Leave_Pi [compartment x]. Leave R Pi cx, no gene assigned.
- 0.25 Leave_ATP [cytosol] + Leave_Pi [compartment x] → 0.25 Leave_ADP [cytosol] + 0.25 Leave_PROTON [cytosol] + 1.25 Leave_Pi [cytosol]. Leave R Pi xc, no gene assigned.
- Leave_10-FORMYL-THF [cytosol] + 0.25 Leave_ATP [cytosol] → Leave_10-FORMYL-THF [compartment p] + 0.25 Leave_ADP [cytosol] + 0.25 Leave_PROTON [cytosol] + 0.25 Leave_Pi [cytosol]. Leave R 10-FORMYL-THF cp, no gene assigned.
- Leave_10-FORMYL-THF [compartment p] + 0.25 Leave_ATP [cytosol] → Leave_10-FORMYL-THF [cytosol] + 0.25 Leave_ADP [cytosol] + 0.25 Leave_PROTON [cytosol] + 0.25 Leave_Pi [cytosol]. Leave R 10-FORMYL-THF pc, no gene assigned.
- Leave_3-KETOBUTYRATE [cytosol] + 0.25 Leave_ATP [cytosol] → Leave_3-KETOBUTYRATE [mitochondrion] + 0.25 Leave_ADP [cytosol] + 0.25 Leave_PROTON [cytosol] + 0.25 Leave_Pi [cytosol]. Leave R 2KETOBUTYRYL-TRANS cm, no gene assigned.
- Leave_3-KETOBUTYRATE [mitochondrion] + 0.25 Leave_ATP [cytosol] → Leave_3-KETOBUTYRATE [cytosol] + 0.25 Leave_ADP [cytosol] + 0.25 Leave_PROTON [cytosol] + 0.25 Leave_Pi [cytosol]. Leave R 2KETOBUTYRYL-TRANS mc, no gene assigned.
- Leave_2-OXOBUTANOATE [cytosol] + 0.25 Leave_ATP [cytosol] → Leave_2-OXOBUTANOATE [compartment p] + 0.25 Leave_ADP [cytosol] + 0.25 Leave_PROTON [cytosol] + 0.25 Leave_Pi [cytosol]. Leave R 2OXOBUT-TRANS cp, no gene assigned.
- Leave_2-OXOBUTANOATE [compartment p] + 0.25 Leave_ATP [cytosol] → Leave_2-OXOBUTANOATE [cytosol] + 0.25 Leave_ADP [cytosol] + 0.25 Leave_PROTON [cytosol] + 0.25 Leave_Pi [cytosol]. Leave R 2OXOBUT-TRANS pc, no gene assigned.
- Leave_4-AMINO-BUTYRATE [cytosol] + 0.25 Leave_ATP [cytosol] → Leave_4-AMINO-BUTYRATE [mitochondrion] + 0.25 Leave_ADP [cytosol] + 0.25 Leave_PROTON [cytosol] + 0.25 Leave_Pi [cytosol]. Leave R 4-AMINO-BUTYRATE cm, no gene assigned.
- Leave_4-AMINO-BUTYRATE [mitochondrion] + 0.25 Leave_ATP [cytosol] → Leave_4-AMINO-BUTYRATE [cytosol] + 0.25 Leave_ADP [cytosol] + 0.25 Leave_PROTON [cytosol] + 0.25 Leave_Pi [cytosol]. Leave R 4-AMINO-BUTYRATE mc, no gene assigned.
- Leave_5-METHYL-THF [cytosol] + 0.25 Leave_ATP [cytosol] → Leave_5-METHYL-THF [compartment p] + 0.25 Leave_ADP [cytosol] + 0.25 Leave_PROTON [cytosol] + 0.25 Leave_Pi [cytosol]. Leave R 5-METHYL-THF cp, no gene assigned.
- Leave_5-METHYL-THF [compartment p] + 0.25 Leave_ATP [cytosol] → Leave_5-METHYL-THF [cytosol] + 0.25 Leave_ADP [cytosol] + 0.25 Leave_PROTON [cytosol] + 0.25 Leave_Pi [cytosol]. Leave R 5-METHYL-THF pc, no gene assigned.
- Leave_ACETALD [cytosol] + 0.25 Leave_ATP [cytosol] → Leave_ACETALD [mitochondrion] + 0.25 Leave_ADP [cytosol] + 0.25 Leave_PROTON [cytosol] + 0.25 Leave_Pi [cytosol]. Leave R ACETALD cm, no gene assigned.
- Leave_ACETALD [mitochondrion] + 0.25 Leave_ATP [cytosol] → Leave_ACETALD [cytosol] + 0.25 Leave_ADP [cytosol] + 0.25 Leave_PROTON [cytosol] + 0.25 Leave_Pi [cytosol]. Leave R ACETALD mc, no gene assigned.
- Leave_ACET [cytosol] + 0.25 Leave_ATP [cytosol] → Leave_ACET [mitochondrion] + 0.25 Leave_ADP [cytosol] + 0.25 Leave_PROTON [cytosol] + 0.25 Leave_Pi [cytosol]. Leave R ACET cm, no gene assigned.
- Leave_ACET [mitochondrion] + 0.25 Leave_ATP [cytosol] → Leave_ACET [cytosol] + 0.25 Leave_ADP [cytosol] + 0.25 Leave_PROTON [cytosol] + 0.25 Leave_Pi [cytosol]. Leave R ACET mc, no gene assigned.
- Leave_ACET [cytosol] + 0.25 Leave_ATP [cytosol] → Leave_ACET [compartment p] + 0.25 Leave_ADP [cytosol] + 0.25 Leave_PROTON [cytosol] + 0.25 Leave_Pi [cytosol]. Leave R ACET cp, no gene assigned.
- Leave_ACET [compartment p] + 0.25 Leave_ATP [cytosol] → Leave_ACET [cytosol] + 0.25 Leave_ADP [cytosol] + 0.25 Leave_PROTON [cytosol] + 0.25 Leave_Pi [cytosol]. Leave R ACET pc, no gene assigned.
- Leave_AMP [cytosol] + 0.25 Leave_ATP [cytosol] → 0.25 Leave_ADP [cytosol] + Leave_AMP [compartment p] + 0.25 Leave_PROTON [cytosol] + 0.25 Leave_Pi [cytosol]. Leave R AMP cp, no gene assigned.
- Leave_AMP [compartment p] + 0.25 Leave_ATP [cytosol] → 0.25 Leave_ADP [cytosol] + Leave_AMP [cytosol] + 0.25 Leave_PROTON [cytosol] + 0.25 Leave_Pi [cytosol]. Leave R AMP pc, no gene assigned.
- Leave_ARG [cytosol] + 0.25 Leave_ATP [cytosol] → 0.25 Leave_ADP [cytosol] + Leave_ARG [mitochondrion] + 0.25 Leave_PROTON [cytosol] + 0.25 Leave_Pi [cytosol]. Leave R ARG cm, no gene assigned.
- Leave_ARG [mitochondrion] + Leave_L-ORNITHINE [cytosol] ⇌ Leave_ARG [cytosol] + Leave_L-ORNITHINE [mitochondrion]. Leave R ARG ORNITHINE mc, no gene assigned.
- Leave_ARG [mitochondrion] + 0.25 Leave_ATP [cytosol] → 0.25 Leave_ADP [cytosol] + Leave_ARG [cytosol] + 0.25 Leave_PROTON [cytosol] + 0.25 Leave_Pi [cytosol]. Leave R ARG mc, no gene assigned.
- 0.25 Leave_ATP [cytosol] + Leave LINOLENIC ACID [cytosol] → 0.25 Leave_ADP [cytosol] + Leave LINOLENIC ACID [compartment p] + 0.25 Leave_PROTON [mitochondrion] + 0.25 Leave_Pi [mitochondrion]. Leave R Alpha-Linolenate cp, no gene assigned.
- 0.25 Leave_ATP [cytosol] + Leave LINOLENIC ACID [compartment p] → 0.25 Leave_ADP [cytosol] + 0.25 Leave_PROTON [mitochondrion] + 0.25 Leave_Pi [mitochondrion] + Leave LINOLENIC ACID [cytosol]. Leave R Alpha-Linolenate pc, no gene assigned.
- 0.25 Leave_ATP [cytosol] + Leave_CPD-4211 [cytosol] → 0.25 Leave_ADP [cytosol] + Leave_CPD-4211 [compartment x] + 0.25 Leave_PROTON [cytosol] + 0.25 Leave_Pi [cytosol]. Leave R CPD-4211 cx, no gene assigned.
- 0.25 Leave_ATP [cytosol] + Leave_CPD-4211 [compartment x] → 0.25 Leave_ADP [cytosol] + Leave_CPD-4211 [cytosol] + 0.25 Leave_PROTON [cytosol] + 0.25 Leave_Pi [cytosol]. Leave R CPD-4211 xc, no gene assigned.
- 0.25 Leave_ATP [cytosol] + Leave_CPD-499 [cytosol] → 0.25 Leave_ADP [cytosol] + Leave_CPD-499 [compartment x] + 0.25 Leave_PROTON [cytosol] + 0.25 Leave_Pi [cytosol]. Leave R CPD-499 cx, no gene assigned.
- 0.25 Leave_ATP [cytosol] + Leave_CPD-499 [compartment x] → 0.25 Leave_ADP [cytosol] + Leave_CPD-499 [cytosol] + 0.25 Leave_PROTON [cytosol] + 0.25 Leave_Pi [cytosol]. Leave R CPD-499 xc, no gene assigned.
- 0.25 Leave_ATP [cytosol] + Leave_CYS [cytosol] → 0.25 Leave_ADP [cytosol] + Leave_CYS [mitochondrion] + 0.25 Leave_PROTON [cytosol] + 0.25 Leave_Pi [cytosol]. Leave R CYS cm, no gene assigned.
- 0.25 Leave_ATP [cytosol] + Leave_CYS [mitochondrion] → 0.25 Leave_ADP [cytosol] + Leave_CYS [cytosol] + 0.25 Leave_PROTON [cytosol] + 0.25 Leave_Pi [cytosol]. Leave R CYS mc, no gene assigned.
- 0.25 Leave_ATP [cytosol] + Leave_CYS [cytosol] → 0.25 Leave_ADP [cytosol] + Leave_CYS [compartment p] + 0.25 Leave_PROTON [cytosol] + 0.25 Leave_Pi [cytosol]. Leave R CYS cp, no gene assigned.
- 0.25 Leave_ATP [cytosol] + Leave_CYS [compartment p] → 0.25 Leave_ADP [cytosol] + Leave_CYS [cytosol] + 0.25 Leave_PROTON [cytosol] + 0.25 Leave_Pi [cytosol]. Leave R CYS pc, no gene assigned.
- 0.25 Leave_ATP [cytosol] + Leave_DELTA3-ISOPENTENYL-PP [cytosol] → 0.25 Leave_ADP [cytosol] + Leave_DELTA3-ISOPENTENYL-PP [compartment p] + 0.25 Leave_PROTON [cytosol] + 0.25 Leave_Pi [cytosol]. Leave R DELTA3-ISOPENTENYL-PP cp, no gene assigned.
- 0.25 Leave_ATP [cytosol] + Leave_DELTA3-ISOPENTENYL-PP [compartment p] → 0.25 Leave_ADP [cytosol] + Leave_DELTA3-ISOPENTENYL-PP [cytosol] + 0.25 Leave_PROTON [cytosol] + 0.25 Leave_Pi [cytosol]. Leave R DELTA3-ISOPENTENYL-PP pc, no gene assigned.
- 0.25 Leave_ATP [cytosol] + Leave_DELTA3-ISOPENTENYL-PP [cytosol] → 0.25 Leave_ADP [cytosol] + Leave_DELTA3-ISOPENTENYL-PP [compartment x] + 0.25 Leave_PROTON [cytosol] + 0.25 Leave_Pi [cytosol]. Leave R DELTA3-ISOPENTENYL-PP cx, no gene assigned.
- 0.25 Leave_ATP [cytosol] + Leave_DELTA3-ISOPENTENYL-PP [compartment x] → 0.25 Leave_ADP [cytosol] + Leave_DELTA3-ISOPENTENYL-PP [cytosol] + 0.25 Leave_PROTON [cytosol] + 0.25 Leave_Pi [cytosol]. Leave R DELTA3-ISOPENTENYL-PP xc, no gene assigned.
- 0.25 Leave_ATP [cytosol] + Leave_DI-H-OROTATE [cytosol] → 0.25 Leave_ADP [cytosol] + Leave_DI-H-OROTATE [compartment p] + 0.25 Leave_PROTON [cytosol] + 0.25 Leave_Pi [cytosol]. Leave R DI-H-OROTATE cp, no gene assigned.
- 0.25 Leave_ATP [cytosol] + Leave_DI-H-OROTATE [compartment p] → 0.25 Leave_ADP [cytosol] + Leave_DI-H-OROTATE [cytosol] + 0.25 Leave_PROTON [cytosol] + 0.25 Leave_Pi [cytosol]. Leave R DI-H-OROTATE pc, no gene assigned.
- 0.25 Leave_ATP [cytosol] + Leave_DUMP [cytosol] → 0.25 Leave_ADP [cytosol] + Leave_DUMP [mitochondrion] + 0.25 Leave_PROTON [cytosol] + 0.25 Leave_Pi [cytosol]. Leave R DUMP cm, no gene assigned.
- 0.25 Leave_ATP [cytosol] + Leave_DUMP [mitochondrion] → 0.25 Leave_ADP [cytosol] + Leave_DUMP [cytosol] + 0.25 Leave_PROTON [cytosol] + 0.25 Leave_Pi [cytosol]. Leave R DUMP mc, no gene assigned.
- 0.25 Leave_ATP [cytosol] + Leave_FORMATE [cytosol] → 0.25 Leave_ADP [cytosol] + Leave_FORMATE [compartment p] + 0.25 Leave_PROTON [cytosol] + 0.25 Leave_Pi [cytosol]. Leave R FORMATE cp, no gene assigned.
- 0.25 Leave_ATP [cytosol] + Leave_FORMATE [compartment p] → 0.25 Leave_ADP [cytosol] + Leave_FORMATE [cytosol] + 0.25 Leave_PROTON [cytosol] + 0.25 Leave_Pi [cytosol]. Leave R FORMATE pc, no gene assigned.
- 0.25 Leave_ATP [cytosol] + Leave_FUM [cytosol] → 0.25 Leave_ADP [cytosol] + Leave_FUM [compartment p] + 0.25 Leave_PROTON [cytosol] + 0.25 Leave_Pi [cytosol]. Leave R FUM cp, no gene assigned.
- 0.25 Leave_ATP [cytosol] + Leave_FUM [compartment p] → 0.25 Leave_ADP [cytosol] + Leave_FUM [cytosol] + 0.25 Leave_PROTON [cytosol] + 0.25 Leave_Pi [cytosol]. Leave R FUM pc, no gene assigned.
- 0.25 Leave_ATP [cytosol] + Leave_GLT [cytosol] → 0.25 Leave_ADP [cytosol] + Leave_GLT [compartment x] + 0.25 Leave_PROTON [cytosol] + 0.25 Leave_Pi [cytosol]. Leave R GLT cx, no gene assigned.
- 0.25 Leave_ATP [cytosol] + Leave_GLT [compartment x] → 0.25 Leave_ADP [cytosol] + Leave_GLT [cytosol] + 0.25 Leave_PROTON [cytosol] + 0.25 Leave_Pi [cytosol]. Leave R GLT xc, no gene assigned.
- Leave_GLN [mitochondrion] + Leave_GLT [cytosol] ⇌ Leave_GLN [cytosol] + Leave_GLT [mitochondrion]. Leave R GLN GLU mc, no gene assigned.
- Leave_GLN [compartment p] + Leave_GLT [cytosol] ⇌ Leave_GLN [cytosol] + Leave_GLT [compartment p]. Leave R GLN GLU pc, no gene assigned.
- Leave_GLT [compartment p] + Leave_MAL [cytosol] ⇌ Leave_GLT [cytosol] + Leave_MAL [compartment p]. Leave R GLT MAL pc, no gene assigned.
- Leave_GLT [cytosol] + Leave_PRO [mitochondrion] ⇌ Leave_GLT [mitochondrion] + Leave_PRO [cytosol]. Leave R PRO GLU mc, no gene assigned.
- 0.25 Leave_ATP [cytosol] + Leave_PRO [cytosol] → 0.25 Leave_ADP [cytosol] + 0.25 Leave_PROTON [cytosol] + Leave_PRO [mitochondrion] + 0.25 Leave_Pi [cytosol]. Leave R PRO cm, no gene assigned.
- 0.25 Leave_ATP [cytosol] + Leave_PRO [mitochondrion] → 0.25 Leave_ADP [cytosol] + 0.25 Leave_PROTON [cytosol] + Leave_PRO [cytosol] + 0.25 Leave_Pi [cytosol]. Leave R PRO mc, no gene assigned.
- 0.25 Leave_ATP [cytosol] + Leave_PRO [cytosol] → 0.25 Leave_ADP [cytosol] + 0.25 Leave_PROTON [cytosol] + Leave_PRO [compartment p] + 0.25 Leave_Pi [cytosol]. Leave R PRO cp, no gene assigned.
- 0.25 Leave_ATP [cytosol] + Leave_PRO [compartment p] → 0.25 Leave_ADP [cytosol] + 0.25 Leave_PROTON [cytosol] + Leave_PRO [cytosol] + 0.25 Leave_Pi [cytosol]. Leave R PRO pc, no gene assigned.
- 0.25 Leave_ATP [cytosol] + Leave_GLYCERATE [cytosol] → 0.25 Leave_ADP [cytosol] + Leave_GLYCERATE [compartment p] + 0.25 Leave_PROTON [cytosol] + 0.25 Leave_Pi [cytosol]. Leave R GLYCERATE cp, no gene assigned.
- 0.25 Leave_ATP [cytosol] + Leave_GLYCERATE [compartment p] → 0.25 Leave_ADP [cytosol] + Leave_GLYCERATE [cytosol] + 0.25 Leave_PROTON [cytosol] + 0.25 Leave_Pi [cytosol]. Leave R GLYCERATE pc, no gene assigned.
- 0.25 Leave_ATP [cytosol] + Leave_GLYCERATE [cytosol] → 0.25 Leave_ADP [cytosol] + Leave_GLYCERATE [compartment x] + 0.25 Leave_PROTON [cytosol] + 0.25 Leave_Pi [cytosol]. Leave R Glycerate cx, no gene assigned.
- 0.25 Leave_ATP [cytosol] + Leave_GLYCERATE [compartment x] → 0.25 Leave_ADP [cytosol] + Leave_GLYCERATE [cytosol] + 0.25 Leave_PROTON [cytosol] + 0.25 Leave_Pi [cytosol]. Leave R Glycerate xc, no gene assigned.
- 0.25 Leave_ATP [cytosol] + Leave_GLYOX [cytosol] → 0.25 Leave_ADP [cytosol] + Leave_GLYOX [compartment p] + 0.25 Leave_PROTON [cytosol] + 0.25 Leave_Pi [cytosol]. Leave R GLYOX cp, no gene assigned.
- 0.25 Leave_ATP [cytosol] + Leave_GLYOX [compartment p] → 0.25 Leave_ADP [cytosol] + Leave_GLYOX [cytosol] + 0.25 Leave_PROTON [cytosol] + 0.25 Leave_Pi [cytosol]. Leave R GLYOX pc, no gene assigned.
- 0.25 Leave_ATP [cytosol] + Leave_GLYOX [cytosol] → 0.25 Leave_ADP [cytosol] + Leave_GLYOX [compartment x] + 0.25 Leave_PROTON [cytosol] + 0.25 Leave_Pi [cytosol]. Leave R GLYOX cx, no gene assigned.
- 0.25 Leave_ATP [cytosol] + Leave_GLYOX [compartment x] → 0.25 Leave_ADP [cytosol] + Leave_GLYOX [cytosol] + 0.25 Leave_PROTON [cytosol] + 0.25 Leave_Pi [cytosol]. Leave R GLYOX xc, no gene assigned.
- Leave_MAL [cytosol] + Leave OXALACETIC ACID [mitochondrion] ⇌ Leave_MAL [mitochondrion] + Leave OXALACETIC ACID [cytosol]. Leave R OAA MAL mc, no gene assigned.
- 0.25 Leave_ATP [cytosol] + Leave OXALACETIC ACID [cytosol] → 0.25 Leave_ADP [cytosol] + Leave OXALACETIC ACID [compartment x] + 0.25 Leave_PROTON [cytosol] + 0.25 Leave_Pi [cytosol]. Leave R OAA cx, no gene assigned.
- 0.25 Leave_ATP [cytosol] + Leave OXALACETIC ACID [compartment x] → 0.25 Leave_ADP [cytosol] + Leave OXALACETIC ACID [cytosol] + 0.25 Leave_PROTON [cytosol] + 0.25 Leave_Pi [cytosol]. Leave R OAA xc, no gene assigned.
- 0.25 Leave_ATP [cytosol] + Leave_MAL [cytosol] → 0.25 Leave_ADP [cytosol] + Leave_MAL [compartment x] + 0.25 Leave_PROTON [cytosol] + 0.25 Leave_Pi [cytosol]. Leave R MAL cx, no gene assigned.
- 0.25 Leave_ATP [cytosol] + Leave_MAL [compartment x] → 0.25 Leave_ADP [cytosol] + Leave_MAL [cytosol] + 0.25 Leave_PROTON [cytosol] + 0.25 Leave_Pi [cytosol]. Leave R MAL xc, no gene assigned.
- Leave_ASCORBATE [mitochondrion] + Leave_CPD-330 [cytosol] ⇌ Leave_ASCORBATE [cytosol] + Leave_CPD-330 [mitochondrion]. Leave R ASCORBATE CPD-330 mc, no gene assigned.
- Leave_CARBON-DIOXIDE [mitochondrion] ⇌ Leave_CARBON-DIOXIDE [cytosol]. Leave R CO2 mc, no gene assigned.
- Leave_CARBON-DIOXIDE [compartment p] ⇌ Leave_CARBON-DIOXIDE [cytosol]. Leave R CO2 pc, no gene assigned.
- Leave_CARBON-DIOXIDE [compartment x] ⇌ Leave_CARBON-DIOXIDE [cytosol]. Leave R CO2 xc, no gene assigned.
- Leave_G3P [cytosol] + Leave_GAP [compartment p] ⇌ Leave_G3P [compartment p] + Leave_GAP [cytosol]. Leave R GAP 3PGA pc, no gene assigned.
- Leave_CO-A [cytosol] + Leave_GLUTACONYL-COA [mitochondrion] ⇌ Leave_CO-A [mitochondrion] + Leave_GLUTACONYL-COA [cytosol]. Leave R GLUTACONYL-COA CO-A mc, no gene assigned.
- Leave_CO-A [cytosol] + Leave_GLUTACONYL-COA [compartment x] ⇌ Leave_CO-A [compartment x] + Leave_GLUTACONYL-COA [cytosol]. Leave R GLUTACONYL-COA CO-A xc, no gene assigned.
- Leave_WATER [compartment p] ⇌ Leave_WATER [cytosol]. Leave R H2O pc, no gene assigned.
- Leave_WATER [compartment x] ⇌ Leave_WATER [cytosol]. Leave R H2O xc, no gene assigned.
- Leave_OXYGEN-MOLECULE [mitochondrion] ⇌ Leave_OXYGEN-MOLECULE [cytosol]. Leave R O2 mc, no gene assigned.
- Leave_OXYGEN-MOLECULE [compartment p] ⇌ Leave_OXYGEN-MOLECULE [cytosol]. Leave R O2 pc, no gene assigned.
- Leave_OXYGEN-MOLECULE [compartment x] ⇌ Leave_OXYGEN-MOLECULE [cytosol]. Leave R O2 xc, no gene assigned.
- Leave_ADENOSYL-HOMO-CYS [cytosol] + Leave_S-ADENOSYLMETHIONINE [compartment p] ⇌ Leave_ADENOSYL-HOMO-CYS [compartment p] + Leave_S-ADENOSYLMETHIONINE [cytosol]. Leave R SAM SHAC pc, no gene assigned.
- Leave_Ubiquinols [cytosol] + Leave_Ubiquinones [mitochondrion] ⇌ Leave_Ubiquinols [mitochondrion] + Leave_Ubiquinones [cytosol]. Leave R UBIQUINONE UBIQUINOL mc, no gene assigned.
- Root_2-KETOGLUTARATE [mitochondrion] + Root_2K-ADIPATE [cytosol] ⇌ Root_2-KETOGLUTARATE [cytosol] + Root_2K-ADIPATE [mitochondrion]. Root R 2KG-2K-ADIPATE mc, no gene assigned.
- Root_2-KETOGLUTARATE [mitochondrion] + Root_CIT [cytosol] + Root_PROTON [cytosol] ⇌ Root_2-KETOGLUTARATE [cytosol] + Root_CIT [mitochondrion] + Root_PROTON [mitochondrion]. Root R 2KG CIT mc, no gene assigned.
- Root_CIS-ACONITATE [cytosol] + Root_CIT [mitochondrion] ⇌ Root_CIS-ACONITATE [mitochondrion] + Root_CIT [cytosol]. Root R CIT ACONITATE mc, no gene assigned.
- Root_CIT [cytosol] + Root_MAL [mitochondrion] + Root_PROTON [cytosol] ⇌ Root_CIT [mitochondrion] + Root_MAL [cytosol] + Root_PROTON [mitochondrion]. Root R MAL CIT mc, no gene assigned.
- Root_CIT [cytosol] + Root_PROTON [cytosol] + Root_SUC [mitochondrion] ⇌ Root_CIT [mitochondrion] + Root_PROTON [mitochondrion] + Root_SUC [cytosol]. Root R SUC CIT mc, no gene assigned.
- Root_CIS-ACONITATE [cytosol] + Root OXALACETIC ACID [mitochondrion] + Root_PROTON [cytosol] ⇌ Root_CIS-ACONITATE [mitochondrion] + Root OXALACETIC ACID [cytosol] + Root_PROTON [mitochondrion]. Root R OAA ACONITATE mc, no gene assigned.
- 0.25 Root_ATP [cytosol] + Root_PROTON [mitochondrion] → 0.25 Root_ADP [cytosol] + 1.25 Root_PROTON [cytosol] + 0.25 Root_Pi [cytosol]. Root R PROTON mc, no gene assigned.
- Root_PROTON [compartment p] + Root_Pi [compartment p] ⇌ Root_PROTON [cytosol] + Root_Pi [cytosol]. Root R Pi H+ pc, no gene assigned.
- 0.25 Root_ATP [cytosol] + 0.75 Root_PROTON [cytosol] → 0.25 Root_ADP [cytosol] + Root_PROTON [mitochondrion] + 0.25 Root_Pi [cytosol]. Root R PROTON cm, no gene assigned.
- Root_ADP [cytosol] + Root_ATP [compartment p] + Root_Pi [cytosol] ⇌ Root_ADP [compartment p] + Root_ATP [cytosol] + Root_Pi [compartment p]. Root R ATP ADP Pi pc, no gene assigned.
- Root_AMP [compartment x] + Root_ATP [cytosol] ⇌ Root_AMP [cytosol] + Root_ATP [compartment x]. Root R AMP ATP xc, no gene assigned.
- Root_AMP [cytosol] + Root_ATP [mitochondrion] ⇌ Root_AMP [mitochondrion] + Root_ATP [cytosol]. Root R ATP AMP mc, no gene assigned.
- Root_ADP [cytosol] + Root_ATP [mitochondrion] ⇌ Root_ADP [mitochondrion] + Root_ATP [cytosol]. Root R ATP ADP mc, no gene assigned.
- Root_ADP [cytosol] + Root_ATP [compartment x] ⇌ Root_ADP [compartment x] + Root_ATP [cytosol]. Root R ATP ADP xc, no gene assigned.
- Root_10-FORMYL-THF [cytosol] + 0.25 Root_ATP [cytosol] → Root_10-FORMYL-THF [compartment p] + 0.25 Root_ADP [cytosol] + 0.25 Root_PROTON [cytosol] + 0.25 Root_Pi [cytosol]. Root R 10-FORMYL-THF cp, no gene assigned.
- 0.25 Root_ATP [cytosol] + 0.75 Root_PROTON [cytosol] → 0.25 Root_ADP [cytosol] + Root_PROTON [compartment p] + 0.25 Root_Pi [cytosol]. Root R PROTON cp, no gene assigned.
- Root_Butanoyl-ACPs [compartment p] + Root_MALONYL-ACP [compartment p] + Root_PROTON [compartment p] → Root_3-oxo-hexanoyl-ACPs [compartment p] + Root_ACP [cytosol] + Root_CARBON-DIOXIDE [compartment p]. Root R RXN-9516 p, encoded by Root_GN7V-56671 or Root_GN7V-63542 or Root_GN7V-67204.
- Root_ACP [cytosol] + Root_MALONYL-COA [compartment p] → Root_CO-A [compartment p] + Root_MALONYL-ACP [compartment p]. Root R MALONYL-COA-ACP-TRANSACYL-RXN p, encoded by Root_GN7V-66194 or Root_GN7V-52895 or Root_GN7V-62419.
- Root_Hexanoyl-ACPs [compartment p] + Root_MALONYL-ACP [compartment p] + Root_PROTON [compartment p] → Root_3-Oxo-octanoyl-ACPs [compartment p] + Root_ACP [cytosol] + Root_CARBON-DIOXIDE [compartment p]. Root R RXN-9523 p, encoded by Root_GN7V-56671 or Root_GN7V-63542 or Root_GN7V-67204.
- Root_CARBON-DIOXIDE [compartment p] ⇌ Root_CARBON-DIOXIDE [cytosol]. Root R CO2 pc, no gene assigned.
- Root_CARBON-DIOXIDE [mitochondrion] ⇌ Root_CARBON-DIOXIDE [cytosol]. Root R CO2 mc, no gene assigned.
- Root_CARBON-DIOXIDE [compartment x] ⇌ Root_CARBON-DIOXIDE [cytosol]. Root R CO2 xc, no gene assigned.
- Root_MALONYL-ACP [compartment p] + Root_Octanoyl-ACPs [compartment p] + Root_PROTON [compartment p] → Root_3-oxo-decanoyl-ACPs [compartment p] + Root_ACP [cytosol] + Root_CARBON-DIOXIDE [compartment p]. Root R RXN-9527 p, encoded by Root_GN7V-56671 or Root_GN7V-63542 or Root_GN7V-67204.
- Root_Decanoyl-ACPs [compartment p] + Root_MALONYL-ACP [compartment p] + Root_PROTON [compartment p] → Root_3-oxo-dodecanoyl-ACPs [compartment p] + Root_ACP [cytosol] + Root_CARBON-DIOXIDE [compartment p]. Root R RXN-9531 p, encoded by Root_GN7V-56671 or Root_GN7V-63542 or Root_GN7V-67204.
- Root_Dodecanoyl-ACPs [compartment p] + Root_MALONYL-ACP [compartment p] + Root_PROTON [compartment p] → Root_3-oxo-myristoyl-ACPs [compartment p] + Root_ACP [cytosol] + Root_CARBON-DIOXIDE [compartment p]. Root R RXN-9535 p, encoded by Root_GN7V-56671 or Root_GN7V-63542 or Root_GN7V-67204.
- Root_MALONYL-ACP [compartment p] + Root_Myristoyl-ACPs [compartment p] + Root_PROTON [compartment p] → Root_3-oxo-palmitoyl-ACPs [compartment p] + Root_ACP [cytosol] + Root_CARBON-DIOXIDE [compartment p]. Root R RXN-9539 p, encoded by Root_GN7V-56671 or Root_GN7V-63542 or Root_GN7V-67204.
- 0.25 Root_ATP [cytosol] + Root_PROTON [compartment p] → 0.25 Root_ADP [cytosol] + 1.25 Root_PROTON [cytosol] + 0.25 Root_Pi [cytosol]. Root R PROTON pc, no gene assigned.
- 0.25 Root_ATP [cytosol] + 0.75 Root_PROTON [cytosol] → 0.25 Root_ADP [cytosol] + Root_PROTON [compartment x] + 0.25 Root_Pi [cytosol]. Root R PROTON cx, no gene assigned.
- 0.25 Root_ATP [cytosol] + Root_PROTON [compartment x] → 0.25 Root_ADP [cytosol] + 1.25 Root_PROTON [cytosol] + 0.25 Root_Pi [cytosol]. Root R PROTON xc, no gene assigned.
- Root_GLC-6-P [compartment p] + Root_Pi [cytosol] ⇌ Root_GLC-6-P [cytosol] + Root_Pi [compartment p]. Root R G6P Pi pc, no gene assigned.
- Root_GAP [compartment p] + Root_Pi [cytosol] ⇌ Root_GAP [cytosol] + Root_Pi [compartment p]. Root R GAP Pi pc, no gene assigned.
- Root_PHOSPHO-ENOL-PYRUVATE [compartment p] + Root_Pi [cytosol] ⇌ Root_PHOSPHO-ENOL-PYRUVATE [cytosol] + Root_Pi [compartment p]. Root R PEP Pi pc, no gene assigned.
- Root_Pi [cytosol] + Root_XYLULOSE-5-PHOSPHATE [compartment p] ⇌ Root_Pi [compartment p] + Root_XYLULOSE-5-PHOSPHATE [cytosol]. Root R X5P Pi pc, no gene assigned.
- Root_MAL [mitochondrion] + Root_Pi [cytosol] ⇌ Root_MAL [cytosol] + Root_Pi [mitochondrion]. Root R MAL Pi mc, no gene assigned.
- Root_2-KETOGLUTARATE [compartment p] + Root_MAL [cytosol] ⇌ Root_2-KETOGLUTARATE [cytosol] + Root_MAL [compartment p]. Root R 2KG MAL pc, no gene assigned.
- Root_2-KETOGLUTARATE [cytosol] + 0.25 Root_ATP [cytosol] → Root_2-KETOGLUTARATE [compartment x] + 0.25 Root_ADP [cytosol] + 0.25 Root_PROTON [cytosol] + 0.25 Root_Pi [cytosol]. Root R 2-KETOGLUTARATE cx, no gene assigned.
- Root_2-KETOGLUTARATE [compartment x] + 0.25 Root_ATP [cytosol] → Root_2-KETOGLUTARATE [cytosol] + 0.25 Root_ADP [cytosol] + 0.25 Root_PROTON [cytosol] + 0.25 Root_Pi [cytosol]. Root R 2-KETOGLUTARATE xc, no gene assigned.
- Root OXALACETIC ACID [mitochondrion] + Root_Pi [cytosol] ⇌ Root OXALACETIC ACID [cytosol] + Root_Pi [mitochondrion]. Root R OAA Pi mc, no gene assigned.
- Root OXALACETIC ACID [mitochondrion] + Root_SUC [cytosol] ⇌ Root OXALACETIC ACID [cytosol] + Root_SUC [mitochondrion]. Root R OAA SUC mc, no gene assigned.
- Root_FUM [cytosol] + Root_SUC [mitochondrion] ⇌ Root_FUM [mitochondrion] + Root_SUC [cytosol]. Root R SUC FUM mc, no gene assigned.
- 0.25 Root_ATP [cytosol] + Root OXALACETIC ACID [cytosol] → 0.25 Root_ADP [cytosol] + Root OXALACETIC ACID [compartment x] + 0.25 Root_PROTON [cytosol] + 0.25 Root_Pi [cytosol]. Root R OAA cx, no gene assigned.
- 0.25 Root_ATP [cytosol] + Root OXALACETIC ACID [compartment x] → 0.25 Root_ADP [cytosol] + Root OXALACETIC ACID [cytosol] + 0.25 Root_PROTON [cytosol] + 0.25 Root_Pi [cytosol]. Root R OAA xc, no gene assigned.
- 0.25 Root_ATP [cytosol] + 0.75 Root_Pi [cytosol] → 0.25 Root_ADP [cytosol] + 0.25 Root_PROTON [cytosol] + Root_Pi [mitochondrion]. Root R Pi H+ cm, no gene assigned.
- 0.25 Root_ATP [cytosol] + Root_Pi [mitochondrion] → 0.25 Root_ADP [cytosol] + 0.25 Root_PROTON [cytosol] + 1.25 Root_Pi [cytosol]. Root R Pi H+ mc, no gene assigned.
- 0.25 Root_ATP [cytosol] + 0.75 Root_Pi [cytosol] → 0.25 Root_ADP [cytosol] + 0.25 Root_PROTON [cytosol] + Root_Pi [compartment x]. Root R Pi cx, no gene assigned.
- 0.25 Root_ATP [cytosol] + Root_Pi [compartment x] → 0.25 Root_ADP [cytosol] + 0.25 Root_PROTON [cytosol] + 1.25 Root_Pi [cytosol]. Root R Pi xc, no gene assigned.
- Root_GLT [compartment p] + Root_MAL [cytosol] ⇌ Root_GLT [cytosol] + Root_MAL [compartment p]. Root R GLT MAL pc, no gene assigned.
- Root_GLN [mitochondrion] + Root_GLT [cytosol] ⇌ Root_GLN [cytosol] + Root_GLT [mitochondrion]. Root R GLN GLU mc, no gene assigned.
- Root_GLN [compartment p] + Root_GLT [cytosol] ⇌ Root_GLN [cytosol] + Root_GLT [compartment p]. Root R GLN GLU pc, no gene assigned.
- Root_GLT [cytosol] + Root_L-ASPARTATE [mitochondrion] ⇌ Root_GLT [mitochondrion] + Root_L-ASPARTATE [cytosol]. Root R L-ASPARTATE GLU mc, no gene assigned.
- 0.25 Root_ATP [cytosol] + Root_L-ASPARTATE [cytosol] → 0.25 Root_ADP [cytosol] + Root_L-ASPARTATE [compartment p] + 0.25 Root_PROTON [cytosol] + 0.25 Root_Pi [cytosol]. Root R L-ASPARTATE cp, no gene assigned.
- 0.25 Root_ATP [cytosol] + Root_L-ASPARTATE [compartment p] → 0.25 Root_ADP [cytosol] + Root_L-ASPARTATE [cytosol] + 0.25 Root_PROTON [cytosol] + 0.25 Root_Pi [cytosol]. Root R L-ASPARTATE pc, no gene assigned.
- 0.25 Root_ATP [cytosol] + Root_L-ASPARTATE [cytosol] → 0.25 Root_ADP [cytosol] + Root_L-ASPARTATE [compartment x] + 0.25 Root_PROTON [cytosol] + 0.25 Root_Pi [cytosol]. Root R L-ASPARTATE cx, no gene assigned.
- 0.25 Root_ATP [cytosol] + Root_L-ASPARTATE [compartment x] → 0.25 Root_ADP [cytosol] + Root_L-ASPARTATE [cytosol] + 0.25 Root_PROTON [cytosol] + 0.25 Root_Pi [cytosol]. Root R L-ASPARTATE xc, no gene assigned.
- 0.25 Root_ATP [cytosol] + Root_GLT [cytosol] → 0.25 Root_ADP [cytosol] + Root_GLT [compartment x] + 0.25 Root_PROTON [cytosol] + 0.25 Root_Pi [cytosol]. Root R GLT cx, no gene assigned.
- 0.25 Root_ATP [cytosol] + Root_GLT [compartment x] → 0.25 Root_ADP [cytosol] + Root_GLT [cytosol] + 0.25 Root_PROTON [cytosol] + 0.25 Root_Pi [cytosol]. Root R GLT xc, no gene assigned.
- 0.25 Root_ATP [cytosol] + Root_MAL [cytosol] → 0.25 Root_ADP [cytosol] + Root_MAL [compartment x] + 0.25 Root_PROTON [cytosol] + 0.25 Root_Pi [cytosol]. Root R MAL cx, no gene assigned.
- 0.25 Root_ATP [cytosol] + Root_MAL [compartment x] → 0.25 Root_ADP [cytosol] + Root_MAL [cytosol] + 0.25 Root_PROTON [cytosol] + 0.25 Root_Pi [cytosol]. Root R MAL xc, no gene assigned.
- Root_10-FORMYL-THF [compartment p] + 0.25 Root_ATP [cytosol] → Root_10-FORMYL-THF [cytosol] + 0.25 Root_ADP [cytosol] + 0.25 Root_PROTON [cytosol] + 0.25 Root_Pi [cytosol]. Root R 10-FORMYL-THF pc, no gene assigned.
- Root_3-KETOBUTYRATE [cytosol] + 0.25 Root_ATP [cytosol] → Root_3-KETOBUTYRATE [mitochondrion] + 0.25 Root_ADP [cytosol] + 0.25 Root_PROTON [cytosol] + 0.25 Root_Pi [cytosol]. Root R 2KETOBUTYRYL-TRANS cm, no gene assigned.
- Root_3-KETOBUTYRATE [mitochondrion] + 0.25 Root_ATP [cytosol] → Root_3-KETOBUTYRATE [cytosol] + 0.25 Root_ADP [cytosol] + 0.25 Root_PROTON [cytosol] + 0.25 Root_Pi [cytosol]. Root R 2KETOBUTYRYL-TRANS mc, no gene assigned.
- Root_2-OXOBUTANOATE [cytosol] + 0.25 Root_ATP [cytosol] → Root_2-OXOBUTANOATE [compartment p] + 0.25 Root_ADP [cytosol] + 0.25 Root_PROTON [cytosol] + 0.25 Root_Pi [cytosol]. Root R 2OXOBUT-TRANS cp, no gene assigned.

Subsystem: Transport